Unified Creole Potato Metabolic Model (oquinterol/GEMs-Phureja-Creole): Terpenoid backbone biosynthesis
Organism: an organism or community that the file does not name
24 reactions and 26 genes.
The model file names no subsystems; reactions are grouped by the subsystem or pathway that their identifiers have in BiGG, VMH, KEGG or MetaCyc, so a group may be only a fragment of its pathway.

1. Isopentenyl-diphosphate delta3-delta2-isomerase (rxn00830_m0), EC 5.3.3.2
   Isopentenyldiphosphate ⇌ DMAPP  (m0)
   Genes: IPI [g63526.t1] or IPI [g64553.t1] or IPI [g86910.t1]

2. reac_398 (rxn01213_m0), EC 2.5.1.1
   Isopentenyldiphosphate + DMAPP ⇌ PPi + H+ + Geranyldiphosphate  (m0)
   Genes: g119430.t1 or GPPS [g124232.t1] or GPPS [g127316.t1] or g139220.t1 or FPPS [g160242.t1] or FPPS [g160244.t1] or FPPS [g160246.t1] or GGPS1 [g175199.t1] or GGPS1 [g175995.t1] or FPPS [g194147.t1] or FPPS [g201795.t1] or FPPS [g202976.t1] or g33317.t1 or g33318.t1 or g33320.t1 or g33321.t1 or GGPS2 [g68782.t1]

3. trans,trans-Farnesyl-diphosphate:isopentenyl-diphosphate (rxn01486_m0), EC 2.5.1.29
   Isopentenyldiphosphate + Farnesyldiphosphate ⇌ PPi + H+ + Geranylgeranyl diphosphate  (m0)
   Genes: g119430.t1 or g139220.t1 or GGPS1 [g175199.t1] or GGPS1 [g175995.t1] or g33317.t1 or g33318.t1 or g33320.t1 or g33321.t1 or GGPS2 [g68782.t1]

4. trans,trans-Farnesyl-diphosphate:isopentenyl-diphosphate (rxn01486_r0), EC 2.5.1.29
   Isopentenyldiphosphate + Farnesyldiphosphate ⇌ PPi + H+ + Geranylgeranyl diphosphate  (r0)
   Genes: g119430.t1 or g139220.t1 or GGPS1 [g175199.t1] or GGPS1 [g175995.t1] or g33317.t1 or g33318.t1 or g33320.t1 or g33321.t1 or GGPS2 [g68782.t1]

5. (R)-Mevalonate:NADP+ oxidoreductase (CoA acylating) (rxn01501_c0), EC 1.1.1.34
   2 NADP + CoA + Mevalonic acid ⇌ 2 NADPH + 2 H+ + HMG-CoA  (cytosol)
   Genes: HMG2 [g153794.t1] or HMG2 [g153795.t1] or HMG2 [g156899.t1] or HMG2 [g156900.t1] or HMG2 [g159470.t1] or HMG2 [g159471.t1] or HMG2 [g186403.t1] or HMG2 [g186404.t1] or HMG2 [g21988.t1] or HMG2 [g21989.t1] or HMG2 [g28381.t1] or HMG2 [g30153.t1] or HMG2 [g32952.t1] or HMG2 [g34849.t1] or HMG2 [g44730.t1] or HMG1 [g69128.t1]

6. (R)-Mevalonate:NADP+ oxidoreductase (CoA acylating) (rxn01501_r0), EC 1.1.1.34
   2 NADP + CoA + Mevalonic acid ⇌ 2 NADPH + 2 H+ + HMG-CoA  (r0)
   Genes: HMG2 [g153794.t1] or HMG2 [g153795.t1] or HMG2 [g156899.t1] or HMG2 [g156900.t1] or HMG2 [g159470.t1] or HMG2 [g159471.t1] or HMG2 [g186403.t1] or HMG2 [g186404.t1] or HMG2 [g21988.t1] or HMG2 [g21989.t1] or HMG2 [g28381.t1] or HMG2 [g30153.t1] or HMG2 [g32952.t1] or HMG2 [g34849.t1] or HMG2 [g44730.t1] or HMG1 [g69128.t1]

7. ATP:(R)-mevalonate 5-phosphotransferase (rxn01607_c0), EC 2.7.1.36
   ATP + Mevalonic acid ⇌ ADP + H+ + 5-phosphomevalonate  (cytosol)
   Genes: g23007.t1

8. ATP:(R)-5-phosphomevalonate phosphotransferase (rxn02322_c0), EC 2.7.4.2
   ATP + H+ + 5-phosphomevalonate ⇌ ADP + 5-diphosphomevalonate  (cytosol)
   Genes: g100051.t1 or g100055.t1 or g137621.t1 or g98969.t1 or g98975.t1

9. ATP:(R)-5-diphosphomevalonate carboxy-lyase (dehydrating) (rxn00829_c0), EC 4.1.1.33
   ATP + 5-diphosphomevalonate ⇌ ADP + Phosphate + CO2 + Isopentenyldiphosphate  (cytosol)
   Genes: g175661.t1 or g176537.t1 or g49049.t1

10. Isopentenyl-diphosphate delta3-delta2-isomerase (rxn00830_c0), EC 5.3.3.2
   Isopentenyldiphosphate ⇌ DMAPP  (cytosol)
   Genes: IPI [g63526.t1] or IPI [g64553.t1] or IPI [g86910.t1]

11. reac_398 (rxn01213_c0), EC 2.5.1.1
   Isopentenyldiphosphate + DMAPP ⇌ PPi + H+ + Geranyldiphosphate  (cytosol)
   Genes: g119430.t1 or GPPS [g124232.t1] or GPPS [g127316.t1] or g139220.t1 or FPPS [g160242.t1] or FPPS [g160244.t1] or FPPS [g160246.t1] or GGPS1 [g175199.t1] or GGPS1 [g175995.t1] or FPPS [g194147.t1] or FPPS [g201795.t1] or FPPS [g202976.t1] or g33317.t1 or g33318.t1 or g33320.t1 or g33321.t1 or GGPS2 [g68782.t1]

12. Geranyl-diphosphate:isopentenyl-diphosphate geranyltrans-transferase (rxn01466_c0), EC 2.5.1.10
   Isopentenyldiphosphate + Geranyldiphosphate ⇌ PPi + H+ + Farnesyldiphosphate  (cytosol)
   Genes: g119430.t1 or g139220.t1 or FPPS [g160242.t1] or FPPS [g160244.t1] or FPPS [g160246.t1] or GGPS1 [g175199.t1] or GGPS1 [g175995.t1] or FPPS [g194147.t1] or FPPS [g201795.t1] or FPPS [g202976.t1] or g33317.t1 or g33318.t1 or g33320.t1 or g33321.t1 or GGPS2 [g68782.t1]

13. ATP:(R)-5-phosphomevalonate phosphotransferase (rxn02322_x0), EC 2.7.4.2
   ATP + H+ + 5-phosphomevalonate ⇌ ADP + 5-diphosphomevalonate  (compartment x0)
   Genes: g100051.t1 or g100055.t1 or g137621.t1 or g98969.t1 or g98975.t1

14. ATP:(R)-5-diphosphomevalonate carboxy-lyase (dehydrating) (rxn00829_x0), EC 4.1.1.33
   ATP + 5-diphosphomevalonate ⇌ ADP + Phosphate + CO2 + Isopentenyldiphosphate  (compartment x0)
   Genes: g175661.t1 or g176537.t1 or g49049.t1

15. CTP: 2-C-Methyl-D-erythritol 4-phosphate cytidylyltransferase (rxn03907_d0), EC 2.7.7.60
   CTP + 2-C-methyl-D-erythritol4-phosphate ⇌ PPi + 4--cytidine5-diphospho-2-C-methyl-D-erythritol  (d0)
   Genes: CMS [g23398.t1]

16. ATP: 4-(Cytidine 5'-diphospho)-2-C-methyl-D-erythritol (rxn03908_d0), EC 2.7.1.148
   ATP + 4--cytidine5-diphospho-2-C-methyl-D-erythritol ⇌ ADP + H+ + 2-phospho-4--cytidine5-diphospho-2-C-methyl-D-erythritol  (d0)
   Genes: CMK [g1798.t1] or CMK [g2899.t1]

17. 2-Phospho-4-(cytidine 5'-diphospho)-2-C-methyl-D-erythritol (rxn03910_d0), EC 4.6.1.12
   2-phospho-4--cytidine5-diphospho-2-C-methyl-D-erythritol ⇌ CMP + 2-C-methyl-D-erythritol2-4-cyclodiphosphate  (d0)
   Genes: MCS [g138473.t1]

18. 1-Deoxy-D-xylulose-5-phosphate isomeroreductase (rxn03958_d0), EC 1.1.1.267
   NADP + 2-C-methyl-D-erythritol4-phosphate ⇌ NADPH + H+ + 1-deoxy-D-xylulose5-phosphate  (d0)
   Genes: DXR [g46863.t1]

19. Isopentenyl-diphosphate delta3-delta2-isomerase (rxn00830_d0), EC 5.3.3.2
   Isopentenyldiphosphate ⇌ DMAPP  (d0)
   Genes: IPI [g63526.t1] or IPI [g64553.t1] or IPI [g86910.t1]

20. dimethyallyl diphosphate:NADP+ oxidoreductase (rxn04996_d0), EC 1.17.1.2
   H2O + NADP + DMAPP ⇌ NADPH + H+ + 1-Hydroxy-2-methyl-2-butenyl 4-diphosphate  (d0)

21. isopentenyl-diphosphate:NAD(P)+ oxidoreductase (rxn04113_d0), EC 1.17.1.2
   NADPH + H+ + 1-Hydroxy-2-methyl-2-butenyl 4-diphosphate ⇌ H2O + NADP + Isopentenyldiphosphate  (d0)

22. trans,trans-Farnesyl-diphosphate:isopentenyl-diphosphate (rxn01486_d0), EC 2.5.1.29
   Isopentenyldiphosphate + Farnesyldiphosphate ⇌ PPi + H+ + Geranylgeranyl diphosphate  (d0)
   Genes: g119430.t1 or g139220.t1 or GGPS1 [g175199.t1] or GGPS1 [g175995.t1] or g33317.t1 or g33318.t1 or g33320.t1 or g33321.t1 or GGPS2 [g68782.t1]

23. 1-hydroxy-2-methyl-2-(E)-butenyl 4-diphosphate reductase (ipdp) (rxn08756_d0), EC 1.17.1.2
   NADH + H+ + 1-Hydroxy-2-methyl-2-butenyl 4-diphosphate ⇌ H2O + NAD + Isopentenyldiphosphate  (d0)

24. 1-hydroxy-2-methyl-2-(E)-butenyl 4-diphosphate reductase (dmpp) (rxn08352_d0), EC 1.17.1.2
   NADH + H+ + 1-Hydroxy-2-methyl-2-butenyl 4-diphosphate ⇌ H2O + NAD + DMAPP  (d0)

Genes: g175661.t1, g176537.t1, g49049.t1, IPI, g119430.t1, GPPS, g139220.t1, FPPS, GGPS1, g33317.t1, g33318.t1, g33320.t1, g33321.t1, GGPS2, HMG2, HMG1, g23007.t1, g100051.t1, g100055.t1, g137621.t1, g98969.t1, g98975.t1, CMS, CMK, MCS, DXR